Amino sugar and nucleotide sugar metabolism in Cloacibacterium normanense
Subsystem of 237258.0 (lanl/friendlyNets), a genome-scale metabolic model of Cloacibacterium normanense. It holds 7 reactions and 5 genes.
The model file names no subsystems; reactions are grouped by the subsystem or pathway that their identifiers have in BiGG, VMH, KEGG or MetaCyc, so a group may be only a fragment of its pathway.

1. UDP-N-acetylmuramate:NADP+ oxidoreductase, EC 1.1.1.158, 1.3.1.98
   NADP + UDP-MurNAc <=> UDP-N-acetylglucosamine enolpyruvate + NADPH + H+  (cytosol)
   Genes: murB

2. chitobiose N-acetylglucosaminohydrolase, EC 3.2.1.52
   Chitobiose + H2O => 2 N-Acetyl-D-glucosamine  (cytosol)
   Genes: EB819_RS09560

3. D-Glucosamine 1-phosphate 1,6-phosphomutase, EC 5.4.2.10
   D-Glucosamine1-phosphate <=> D-Glucosamine phosphate  (cytosol)
   Genes: glmM

4. Acetyl-CoA:D-glucosamine-1-phosphate N-acetyltransferase, EC 2.3.1.157
   Acetyl-CoA + D-Glucosamine1-phosphate => N-Acetyl-D-glucosamine1-phosphate + CoA + H+  (cytosol)

5. UTP:N-acetyl-alpha-D-glucosamine-1-phosphate uridylyltransferase, EC 2.7.7.23
   UTP + N-Acetyl-D-glucosamine1-phosphate => PPi + UDP-N-acetylglucosamine  (cytosol)

6. Phosphoenolpyruvate:UDP-N-acetyl-D-glucosamine 1-carboxyvinyl-transferase, EC 2.5.1.7
   UDP-N-acetylglucosamine + Phosphoenolpyruvate => Phosphate + UDP-N-acetylglucosamine enolpyruvate  (cytosol)
   Genes: murA

7. UDP-N-acetyl-D-glucosamine:NAD+ 6-oxidoreductase, EC 1.1.1.136
   H2O + 2 NAD + UDP-N-acetylglucosamine <=> UDP-N-acetyl-D-glucosaminouronate + 2 NADH + 3 H+  (cytosol)
   Genes: EB819_RS08405